# Cardiolipin Biosynthesis CL(i-12:0/18:2(9Z,11Z)/i-24:0/i-19:0) (SMP0049441, PW050349)

Organism: Homo sapiens
Category: Disease

## Description
Cardiolipin (CL) is an important component of the inner mitochondrial membrane where it constitutes about 20% of the total lipid composition. It is essential for the optimal function of numerous enzymes that are involved in mitochondrial energy metabolism. (Wikipedia) Cardiolipin biosynthesis occurs mainly in the mitochondria, but there also exists an alternative synthesis route for CDP-diacylglycerol that takes place in the endoplasmic reticulum. This second route may supplement this pathway. All membrane-localized enzymes are coloured dark green in the image. First, dihydroxyacetone phosphate (or glycerone phosphate) from glycolysis is used by the cytosolic enzyme glycerol-3-phosphate dehydrogenase [NAD(+)] to synthesize sn-glycerol 3-phosphate. Second, the mitochondrial outer membrane enzyme glycerol-3-phosphate acyltransferase esterifies an acyl-group to the sn-1 position of sn-glycerol 3-phosphate to form 1-acyl-sn-glycerol 3-phosphate (lysophosphatidic acid or LPA). Third, the enzyme 1-acyl-sn-glycerol-3-phosphate acyltransferase converts LPA into phosphatidic acid (PA or 1,2-diacyl-sn-glycerol 3-phosphate) by esterifying an acyl-group to the sn-2 position of the glycerol backbone. PA is then transferred to the inner mitochondrial membrane to continue cardiolipin synthesis. Fourth, magnesium-dependent phosphatidate cytidylyltransferase catalyzes the conversion of PA into CDP-diacylglycerol. Fifth, CDP-diacylglycerol--glycerol-3-phosphate 3-phosphatidyltransferase synthesizes phosphatidylglycerophosphate (PGP). Sixth, phosphatidylglycerophosphatase and protein-tyrosine phosphatase dephosphorylates PGP to form phosphatidylglycerol (PG). Last, cardiolipin synthase catalyzes the synthesis of cardiolipin by transferring a phosphatidyl group from a second CDP-diacylglycerol to PG. It requires a divalent metal cation cofactor. Newly synthesized cardiolipins undergo remodeling, a process carried out by the enzyme tafazzin. A mutated tafazzin gene disrupts this post-synthetic remodeling and causes Barth syndrome (BTHS), an X-linked human disease (PMID: 16973164). BTHS patients seem to lack acyl specificity and consequently, many potential cardiolipin species can exist (PMID: 16226238).

## Reactions and transport
1. NADH + Dihydroxyacetone phosphate + Hydrogen Ion => NAD + Glycerol 3-phosphate; catalysed by Glycerol-3-phosphate dehydrogenase [NAD(+)], cytoplasmic (GPD1)
2. Isododecanoyl-CoA + Glycerol 3-phosphate => Coenzyme A + LPA(i-12:0/0:0); catalysed by Glycerol-3-phosphate acyltransferase 1, mitochondrial (GPAM)
3. LPA(i-12:0/0:0) + (9Z,11Z)-Octadecadienoyl-CoA => Coenzyme A + PA(i-12:0/18:2(9Z,11Z)); catalysed by 1-acyl-sn-glycerol-3-phosphate acyltransferase epsilon (AGPAT5)
4. Cytidine triphosphate + PA(i-12:0/18:2(9Z,11Z)) => CDP-DG(i-12:0/18:2(9Z,11Z)) + Pyrophosphate; catalysed by Phosphatidate cytidylyltransferase 2 (CDS2); EC 2.7.7.41
5. CDP-DG(i-12:0/18:2(9Z,11Z)) + Glycerol 3-phosphate => Cytidine monophosphate + PGP(i-12:0/18:2(9Z,11Z)); catalysed by CDP-diacylglycerol--glycerol-3-phosphate 3-phosphatidyltransferase, mitochondrial (PGS1); EC 2.7.8.5
6. PGP(i-12:0/18:2(9Z,11Z)) + Water => PG(i-12:0/18:2(9Z,11Z)) + Phosphate; catalysed by Phosphatidylglycerophosphatase and protein-tyrosine phosphatase 1 (PTPMT1)
7. CDP-DG(i-24:0/i-19:0) + PG(i-12:0/18:2(9Z,11Z)) => Cytidine monophosphate + CL(i-12:0/18:2(9Z,11Z)/i-24:0/i-19:0); catalysed by Cardiolipin synthase (CRLS1)

## Linked pathways
Glycolysis via Dihydroxyacetone phosphate

## Proteins
Phosphatidate cytidylyltransferase 2 (CDS2, O95674); Cardiolipin synthase (CRLS1, Q9UJA2); CDP-diacylglycerol--glycerol-3-phosphate 3-phosphatidyltransferase, mitochondrial (PGS1, Q32NB8); Glycerol-3-phosphate acyltransferase 1, mitochondrial (GPAM, Q9HCL2); Glycerol-3-phosphate dehydrogenase [NAD(+)], cytoplasmic (GPD1, P21695); Phosphatidylglycerophosphatase and protein-tyrosine phosphatase 1 (PTPMT1, Q8WUK0); 1-acyl-sn-glycerol-3-phosphate acyltransferase epsilon (AGPAT5, Q9NUQ2)

## Metabolites
(9Z,11Z)-Octadecadienoyl-CoA; CDP-DG(i-12:0/18:2(9Z,11Z)); CDP-DG(i-24:0/i-19:0); CL(i-12:0/18:2(9Z,11Z)/i-24:0/i-19:0); Coenzyme A; Cytidine monophosphate; Cytidine triphosphate; Dihydroxyacetone phosphate; Glycerol 3-phosphate; Hydrogen Ion; Isododecanoyl-CoA; LPA(i-12:0/0:0); NAD; NADH; PA(i-12:0/18:2(9Z,11Z)); PG(i-12:0/18:2(9Z,11Z)); PGP(i-12:0/18:2(9Z,11Z)); Phosphate; Pyrophosphate; Water

## References
PMID 16678169, PMID 21173190, PMID 22409430, PMID 18238778, PMID 16460752, PMID 24549054, PMID 7772607, PMID 14702039, PMID 17974005